One subsystem of C_acetobutylicum (DriesClose/Validation-PaRMMoSaHN), a genome-scale metabolic model of an organism or community that the file does not name: 6 reactions and 4 genes.

1. N6-(1,2-dicarboxyethyl)AMP AMP-lyase (fumarate-forming), EC 4.3.2.2
   Adenylosuccinate ⇌ AMP + Fumarate  (cytosol)
   Genes: BCPNCO_09400
   KEGG R01083; MetaNetX MNXR95493

2. 1-(5'-Phosphoribosyl)-5-amino-4-(N-succinocarboxamide)-imidazole AMP-lyase, EC 4.3.2.2
   SAICAR ⇌ H+ + Fumarate + AICAR  (cytosol)
   Genes: BCPNCO_09400
   MetaNetX MNXR95494

3. 10-Formyltetrahydrofolate:5'-phosphoribosyl-5-amino-4-imidazolecarboxamide formyltransferase, EC 2.1.2.3
   10-Formyltetrahydrofolate + AICAR ⇌ Tetrahydrofolate + FAICAR  (cytosol)
   Genes: BCPNCO_07290
   KEGG R04560; MetaNetX MNXR95639

4. IMP 1,2-hydrolase (decyclizing), EC 3.5.4.10
   H2O + IMP ⇌ FAICAR  (cytosol)
   Genes: BCPNCO_07290
   KEGG R01127; MetaNetX MNXR100783

5. NCAIR synthetase and NCAIR mutase
   ATP + H2CO3 + AIR → Phosphate + H+ + ADP + 5'-Phosphoribosyl-4-carboxy-5-aminoimidazole  (cytosol)
   Genes: BCPNCO_04135

6. 1-(5-Phosphoribosyl)-5-amino-4-carboxyimidazole:L-aspartate ligase (ADP-forming), EC 6.3.2.6
   ATP + L-Aspartate + 5'-Phosphoribosyl-4-carboxy-5-aminoimidazole → Phosphate + H+ + ADP + SAICAR  (cytosol)
   Genes: BCPNCO_07270
   MetaNetX MNXR103158

Genes: BCPNCO_09400, BCPNCO_07290, BCPNCO_07270, BCPNCO_04135

Subsystem: IMPSYN-HIGH-HCO3